A KEGG organism pathway
Organism: Flavobacterium davisii (Prokaryotes > Bacteria > Bacteroidota > Flavobacterium)
Projected from a reference pathway through KEGG orthologs, so not all of it need apply to this organism.
Only part of this genome's gene assignments is listed here.

Reaction sequence 1 (genes listed for only part of it)
Step 1: Pyruvate => (S)-2-Acetolactate. (S)-2-Acetolactate + CO2 <=> 2 Pyruvate (R00226, EC 2.2.1.6). Catalysed by acetolactate synthase I/III small subunit: ilvN (JJC05_10695).
Step 2: (S)-2-Acetolactate <=> 3-Hydroxy-3-methyl-2-oxobutanoic acid (R05071, EC 1.1.1.86). Catalysed by ketol-acid reductoisomerase: ilvC (JJC05_10690).
Step 3: 3-Hydroxy-3-methyl-2-oxobutanoic acid => (R)-2,3-Dihydroxy-3-methylbutanoate. (R)-2,3-Dihydroxy-3-methylbutanoate + NADP+ <=> 3-Hydroxy-3-methyl-2-oxobutanoic acid + NADPH + H+ (R04440, EC 1.1.1.86). Catalysed by ketol-acid reductoisomerase: ilvC.
- Alternative to steps 2-3: (S)-2-Acetolactate => (R)-2,3-Dihydroxy-3-methylbutanoate. (R)-2,3-Dihydroxy-3-methylbutanoate + NADP+ <=> (S)-2-Acetolactate + NADPH + H+ (R04439, EC 1.1.1.86). Catalysed by ketol-acid reductoisomerase: ilvC.
Step 4: (R)-2,3-Dihydroxy-3-methylbutanoate => 3-Methyl-2-oxobutanoic acid. Reaction R04441.
Step 5: 3-Methyl-2-oxobutanoic acid <=> L-Valine. L-Valine + 2-Oxoglutarate <=> 3-Methyl-2-oxobutanoic acid + L-Glutamate (R01214, EC 2.6.1.42). Catalysed by branched-chain amino acid aminotransferase: JJC05_14295.
Step 6: New starting compound: 2-Oxobutanoate => (S)-2-Aceto-2-hydroxybutanoate. Pyruvate + 2-Oxobutanoate <=> (S)-2-Aceto-2-hydroxybutanoate + CO2 (R08648, EC 2.2.1.6). Catalysed by acetolactate synthase I/III small subunit: ilvN.
Step 7: (S)-2-Aceto-2-hydroxybutanoate <=> (R)-3-Hydroxy-3-methyl-2-oxopentanoate (R05069, EC 1.1.1.86). Catalysed by ketol-acid reductoisomerase: ilvC.
Step 8: (R)-3-Hydroxy-3-methyl-2-oxopentanoate => (R)-2,3-Dihydroxy-3-methylpentanoate. (R)-2,3-Dihydroxy-3-methylpentanoate + NADP+ <=> (R)-3-Hydroxy-3-methyl-2-oxopentanoate + NADPH + H+ (R05068, EC 1.1.1.86). Catalysed by ketol-acid reductoisomerase: ilvC.
Step 9: (R)-2,3-Dihydroxy-3-methylpentanoate => (S)-3-Methyl-2-oxopentanoic acid. Reaction R05070.
Step 10: (S)-3-Methyl-2-oxopentanoic acid <=> L-Isoleucine. L-Isoleucine + 2-Oxoglutarate <=> (S)-3-Methyl-2-oxopentanoic acid + L-Glutamate (R02199, EC 2.6.1.42). Catalysed by branched-chain amino acid aminotransferase: JJC05_14295.

Reaction sequence 2 (genes listed for only part of it)
Step 1: Oxaloacetate + Acetyl-CoA => Citrate. Citrate + CoA <=> Acetyl-CoA + H2O + Oxaloacetate (R00351, EC 2.3.3.1). Catalysed by citrate synthase: JJC05_03975.
Step 2: Citrate => Isocitrate. Reaction R01325 then R01900 or R01324.
Step 3: Isocitrate => 2-Oxoglutarate. Isocitrate + NADP+ <=> Oxalosuccinate + NADPH + H+ (R01899, EC 1.1.1.42). Catalysed by isocitrate dehydrogenase: JJC05_13105. Then: Oxalosuccinate <=> 2-Oxoglutarate + CO2 (R00268, EC 1.1.1.42). Catalysed by isocitrate dehydrogenase: JJC05_13105. Alternatively: Isocitrate + NADP+ <=> 2-Oxoglutarate + CO2 + NADPH + H+ (R00267, EC 1.1.1.42). Catalysed by isocitrate dehydrogenase: JJC05_13105.

Further reactions
- (2S,4S)-4-Hydroxy-2,3,4,5-tetrahydrodipicolinate => 2,3,4,5-Tetrahydrodipicolinate. 2,3,4,5-Tetrahydrodipicolinate + NAD+ + H2O <=> (2S,4S)-4-Hydroxy-2,3,4,5-tetrahydrodipicolinate + NADH + H+ (R04198, EC 1.17.1.8). Catalysed by 4-hydroxy-tetrahydrodipicolinate reductase: dapB (JJC05_13300).
- (2S,4S)-4-Hydroxy-2,3,4,5-tetrahydrodipicolinate => 2,3,4,5-Tetrahydrodipicolinate. 2,3,4,5-Tetrahydrodipicolinate + NADP+ + H2O <=> (2S,4S)-4-Hydroxy-2,3,4,5-tetrahydrodipicolinate + NADPH + H+ (R04199, EC 1.17.1.8). Catalysed by 4-hydroxy-tetrahydrodipicolinate reductase: dapB.
- meso-2,6-Diaminoheptanedioate => L-Lysine. meso-2,6-Diaminoheptanedioate <=> L-Lysine + CO2 (R00451, EC 4.1.1.20). Catalysed by diaminopimelate decarboxylase: lysA (JJC05_15435).
- O-Succinyl-L-homoserine => L-Cystathionine. O-Succinyl-L-homoserine + L-Cysteine <=> L-Cystathionine + Succinate (R03260, EC 2.5.1.48). Catalysed by cystathionine gamma-synthase: JJC05_06055.
- 3-Dehydroquinate => 3-Dehydroshikimate. 3-Dehydroquinate <=> 3-Dehydroshikimate + H2O (R03084, EC 4.2.1.10). Catalysed by 3-dehydroquinate dehydratase II: aroQ (JJC05_12580).
- 5-O-(1-Carboxyvinyl)-3-phosphoshikimate => Chorismate. 5-O-(1-Carboxyvinyl)-3-phosphoshikimate <=> Chorismate + Orthophosphate (R01714, EC 4.2.3.5). Catalysed by chorismate synthase: aroC (JJC05_01390).
- 2-Phospho-D-glycerate <=> Phosphoenolpyruvate. 2-Phospho-D-glycerate <=> Phosphoenolpyruvate + H2O (R00658, EC 4.2.1.11). Catalysed by enolase 1/2/3: eno (JJC05_04300).
- Chorismate => Anthranilate. Chorismate + Ammonia <=> Anthranilate + Pyruvate + H2O (R00985, EC 4.1.3.27). Catalysed by anthranilate synthase component II: JJC05_15330.
- Chorismate => Anthranilate. Chorismate + L-Glutamine <=> Anthranilate + Pyruvate + L-Glutamate (R00986, EC 4.1.3.27). Catalysed by anthranilate synthase component II: JJC05_15330.
- L-Arginine => L-Ornithine + Urea. L-Arginine + H2O <=> L-Ornithine + Urea (R00551, EC 3.5.3.1). Catalysed by arginase: rocF (JJC05_03970).
- D-Erythrose 4-phosphate + D-Fructose 6-phosphate <=> Sedoheptulose 7-phosphate + D-Glyceraldehyde 3-phosphate. Sedoheptulose 7-phosphate + D-Glyceraldehyde 3-phosphate <=> D-Erythrose 4-phosphate + D-Fructose 6-phosphate (R08575, EC 2.2.1.2). Catalysed by transaldolase: fsa (JJC05_14780).
- D-Ribulose 5-phosphate <=> D-Ribose 5-phosphate. D-Ribose 5-phosphate <=> D-Ribulose 5-phosphate (R01056, EC 5.3.1.6). Catalysed by ribose 5-phosphate isomerase B: rpiB (JJC05_08650).
- D-Fructose 1,6-bisphosphate <=> D-Glyceraldehyde 3-phosphate. D-Fructose 1,6-bisphosphate <=> Glycerone phosphate + D-Glyceraldehyde 3-phosphate (R01068, EC 4.1.2.13). Catalysed by fructose-bisphosphate aldolase, class II: fbaA (JJC05_06205).
- 3-Phospho-D-glycerate <=> 3-Phosphonooxypyruvate. 3-Phospho-D-glycerate + NAD+ <=> 3-Phosphonooxypyruvate + NADH + H+ (R01513, EC 1.1.1.95). Catalysed by D-3-phosphoglycerate dehydrogenase / 2-oxoglutarate reductase: serA (JJC05_05215).
- O-Acetyl-L-serine + Hydrogen sulfide => L-Cysteine. O-Acetyl-L-serine + Hydrogen sulfide <=> L-Cysteine + Acetate (R00897, EC 2.5.1.47). Catalysed by cysteine synthase: cysK (JJC05_05980).
- L-Aspartate => L-Asparagine. ATP + L-Aspartate + L-Glutamine + H2O <=> AMP + Diphosphate + L-Asparagine + L-Glutamate (R00578, EC 6.3.5.4). Catalysed by asparagine synthase (glutamine-hydrolysing): asnB (JJC05_02355).
- Glycine <=> L-Serine. 5,10-Methylenetetrahydrofolate + Glycine + H2O <=> Tetrahydrofolate + L-Serine (R00945, EC 2.1.2.1). Catalysed by glycine hydroxymethyltransferase: JJC05_01395.
- O-Phospho-L-serine => L-Cysteine. O-Phospho-L-serine + Hydrogen sulfide <=> L-Cysteine + Orthophosphate (R07274, EC 2.5.1.47). Catalysed by cysteine synthase: cysK.
- L-Leucine <=> 4-Methyl-2-oxopentanoate. L-Leucine + 2-Oxoglutarate <=> 4-Methyl-2-oxopentanoate + L-Glutamate (R01090, EC 2.6.1.42). Catalysed by branched-chain amino acid aminotransferase: JJC05_14295.

Name of this pathway: Biosynthesis of amino acids - Flavobacterium davisii
KEGG pathway fdv01230
Class: Pathway map

Modules complete in this genome
- Pentose phosphate pathway, non-oxidative phase, fructose-6P => ribose-5P (M00007)
